Mus musculus (SchroederLabWSU/ecMMU1868-TPS): Transport, extracellular (part 24 of 34)
Organism: Mus musculus
6163 reactions and 291 genes.

4201. Glucuronidated bile acid excretion (HDCA-24G) (HDCA24Gte_EXP_1)
   ATP [cytoplasm] + H2O [cytoplasm] + Hyodeoxycholic acid-24glucuronide, HDCA-24G [cytoplasm] -> ADP [cytoplasm] + H+ [cytoplasm] + Hyodeoxycholic acid-24glucuronide, HDCA-24G [extracellular] + Orthophosphate [cytoplasm]
   Genes: Abcc3

4202. Glucuronidated bile acid excretion (HDCA-24G) (HDCA24Gte_EXP_2)
   ATP [cytoplasm] + H2O [cytoplasm] + Hyodeoxycholic acid-24glucuronide, HDCA-24G [cytoplasm] -> ADP [cytoplasm] + H+ [cytoplasm] + Hyodeoxycholic acid-24glucuronide, HDCA-24G [extracellular] + Orthophosphate [cytoplasm]
   Genes: Abcb11

4203. Glucuronidated bile acid excretion (HDCA-24G) (HDCA24Gte_EXP_3)
   ATP [cytoplasm] + H2O [cytoplasm] + Hyodeoxycholic acid-24glucuronide, HDCA-24G [cytoplasm] -> ADP [cytoplasm] + H+ [cytoplasm] + Hyodeoxycholic acid-24glucuronide, HDCA-24G [extracellular] + Orthophosphate [cytoplasm]
   Genes: Abcc2

4204. Glucuronidated bile acid excretion (HDCA-24G) (HDCA24Gte_EXP_4)
   ATP [cytoplasm] + H2O [cytoplasm] + Hyodeoxycholic acid-24glucuronide, HDCA-24G [cytoplasm] -> ADP [cytoplasm] + H+ [cytoplasm] + Hyodeoxycholic acid-24glucuronide, HDCA-24G [extracellular] + Orthophosphate [cytoplasm]
   Genes: Abcg2

4205. Glucuronidated Compound Transport (HDCA-24G) (HDCA24Gtr)
   Hyodeoxycholic acid-24glucuronide, HDCA-24G [cytoplasm] -> Hyodeoxycholic acid-24glucuronide, HDCA-24G [endoplasmic_reticulum]

4206. Glucuronidated Compound Transport (HDCA-24G) (reversible) (HDCA24Gtr_REV)
   Hyodeoxycholic acid-24glucuronide, HDCA-24G [endoplasmic_reticulum] -> Hyodeoxycholic acid-24glucuronide, HDCA-24G [cytoplasm]

4207. Glucuronidated bile acid excretion (HDCA-6G) (HDCA6Gte_EXP_1)
   ATP [cytoplasm] + H2O [cytoplasm] + Hyodeoxycholic acid-6glucuronide, HDCA-6G [cytoplasm] -> ADP [cytoplasm] + H+ [cytoplasm] + Hyodeoxycholic acid-6glucuronide, HDCA-6G [extracellular] + Orthophosphate [cytoplasm]
   Genes: Abcc3

4208. Glucuronidated bile acid excretion (HDCA-6G) (HDCA6Gte_EXP_2)
   ATP [cytoplasm] + H2O [cytoplasm] + Hyodeoxycholic acid-6glucuronide, HDCA-6G [cytoplasm] -> ADP [cytoplasm] + H+ [cytoplasm] + Hyodeoxycholic acid-6glucuronide, HDCA-6G [extracellular] + Orthophosphate [cytoplasm]
   Genes: Abcb11

4209. Glucuronidated bile acid excretion (HDCA-6G) (HDCA6Gte_EXP_3)
   ATP [cytoplasm] + H2O [cytoplasm] + Hyodeoxycholic acid-6glucuronide, HDCA-6G [cytoplasm] -> ADP [cytoplasm] + H+ [cytoplasm] + Hyodeoxycholic acid-6glucuronide, HDCA-6G [extracellular] + Orthophosphate [cytoplasm]
   Genes: Abcc2

4210. Glucuronidated bile acid excretion (HDCA-6G) (HDCA6Gte_EXP_4)
   ATP [cytoplasm] + H2O [cytoplasm] + Hyodeoxycholic acid-6glucuronide, HDCA-6G [cytoplasm] -> ADP [cytoplasm] + H+ [cytoplasm] + Hyodeoxycholic acid-6glucuronide, HDCA-6G [extracellular] + Orthophosphate [cytoplasm]
   Genes: Abcg2

4211. Glucuronidated Compound Transport (HDCA-6G) (HDCA6Gtr)
   Hyodeoxycholic acid-6glucuronide, HDCA-6G [cytoplasm] -> Hyodeoxycholic acid-6glucuronide, HDCA-6G [endoplasmic_reticulum]

4212. Glucuronidated Compound Transport (HDCA-6G) (reversible) (HDCA6Gtr_REV)
   Hyodeoxycholic acid-6glucuronide, HDCA-6G [endoplasmic_reticulum] -> Hyodeoxycholic acid-6glucuronide, HDCA-6G [cytoplasm]

4213. Transport of Palmitoleoyl-Carnitine (HDCECRNte)
   Palmitoleoyl-Carnitine [cytoplasm] + Sodium [cytoplasm] -> Palmitoleoyl-Carnitine [extracellular] + Sodium [extracellular]
   Genes: Slc22a5

4214. Transport of Palmitoleoyl-Carnitine (HDCECRNtr)
   Palmitoleoyl-Carnitine [extracellular] -> Palmitoleoyl-Carnitine [cytoplasm]

4215. Transport of Palmitoleoyl-Carnitine (reversible) (HDCECRNtr_REV)
   Palmitoleoyl-Carnitine [cytoplasm] -> Palmitoleoyl-Carnitine [extracellular]

4216. Passive Diffusion into Extracellular Space (HDD2CRNte)
   Trans-Hexadec-2-Enoyl Carnitine [cytoplasm] -> Trans-Hexadec-2-Enoyl Carnitine [extracellular]

4217. Uptake via Octn2 Transporter into Extracellular Space (HDD2CRNte2_EXP_1)
   Trans-Hexadec-2-Enoyl Carnitine [extracellular] + Sodium [extracellular] -> Trans-Hexadec-2-Enoyl Carnitine [cytoplasm] + Sodium [cytoplasm]
   Genes: Slc22a5

4218. Uptake via Octn2 Transporter into Extracellular Space (HDD2CRNte2_EXP_2)
   Trans-Hexadec-2-Enoyl Carnitine [extracellular] + Sodium [extracellular] -> Trans-Hexadec-2-Enoyl Carnitine [cytoplasm] + Sodium [cytoplasm]
   Genes: Slc1a5

4219. Passive Diffusion into Extracellular Space (reversible) (HDD2CRNte_REV)
   Trans-Hexadec-2-Enoyl Carnitine [extracellular] -> Trans-Hexadec-2-Enoyl Carnitine [cytoplasm]

4220. Hydroxylated estrogen derivative transport (HESTRATRIOLte)
   4-Hydroxyestradiol [cytoplasm] -> 4-Hydroxyestradiol [extracellular]

4221. Hydroxylated estrogen derivative transport (reversible) (HESTRATRIOLte_REV)
   4-Hydroxyestradiol [extracellular] -> 4-Hydroxyestradiol [cytoplasm]

4222. Fatty acid transport via diffusion (HEXCt)
   Cerotic Acid [extracellular] -> Cerotic Acid [cytoplasm]

4223. Fatty acid transport via diffusion (reversible) (HEXCt_REV)
   Cerotic Acid [cytoplasm] -> Cerotic Acid [extracellular]

4224. HMR 0343 (HMR_0343)
   ATP [cytoplasm] + H2O [cytoplasm] + Cerotic Acid [cytoplasm] -> ADP [cytoplasm] + H+ [cytoplasm] + Cerotic Acid [extracellular] + Orthophosphate [cytoplasm]
   Genes: Abca1

4225. Transport of Hexadecanediocacid by FATP (HEXDIACATP)
   ATP [cytoplasm] + H2O [cytoplasm] + Hexadecanediocacid [cytoplasm] -> ADP [cytoplasm] + H+ [cytoplasm] + Hexadecanediocacid [extracellular] + Orthophosphate [cytoplasm]

4226. Transport of Hexadecanediocacid by Diffusion (reversible) (HEXDIACtd_REV)
   Hexadecanediocacid [extracellular] -> Hexadecanediocacid [cytoplasm]

4227. Transport of Hexadecanediocacid by Diffusion (HEXDIACtd)
   Hexadecanediocacid [cytoplasm] -> Hexadecanediocacid [extracellular]

4228. Transport of Homogentisate (HGENTISt)
   Homogentisate [cytoplasm] -> Homogentisate [extracellular]

4229. Transport of Homogentisate (reversible) (HGENTISt_REV)
   Homogentisate [extracellular] -> Homogentisate [cytoplasm]

4230. Transport of HisArgCys, Extracellular (HISARGCYSt_EXP_1)
   H+ [extracellular] + Histidyl-Arginyl-Cysteine [extracellular] -> H+ [cytoplasm] + Histidyl-Arginyl-Cysteine [cytoplasm]
   Genes: Slc15a1

4231. Transport of HisArgCys, Extracellular (reversible) (HISARGCYSt_REV_EXP_1)
   H+ [cytoplasm] + Histidyl-Arginyl-Cysteine [cytoplasm] -> H+ [extracellular] + Histidyl-Arginyl-Cysteine [extracellular]
   Genes: Slc15a1

4232. Transport of HisArgCys, Extracellular (HISARGCYSt_EXP_2)
   H+ [extracellular] + Histidyl-Arginyl-Cysteine [extracellular] -> H+ [cytoplasm] + Histidyl-Arginyl-Cysteine [cytoplasm]
   Genes: Slc15a2

4233. Transport of HisArgCys, Extracellular (reversible) (HISARGCYSt_REV_EXP_2)
   H+ [cytoplasm] + Histidyl-Arginyl-Cysteine [cytoplasm] -> H+ [extracellular] + Histidyl-Arginyl-Cysteine [extracellular]
   Genes: Slc15a2

4234. Transport of HisArgSer, Extracellular (HISARGSERt_EXP_1)
   H+ [extracellular] + Histidyl-Arginyl-Serine [extracellular] -> H+ [cytoplasm] + Histidyl-Arginyl-Serine [cytoplasm]
   Genes: Slc15a1

4235. Transport of HisArgSer, Extracellular (reversible) (HISARGSERt_REV_EXP_1)
   H+ [cytoplasm] + Histidyl-Arginyl-Serine [cytoplasm] -> H+ [extracellular] + Histidyl-Arginyl-Serine [extracellular]
   Genes: Slc15a1

4236. Transport of HisArgSer, Extracellular (HISARGSERt_EXP_2)
   H+ [extracellular] + Histidyl-Arginyl-Serine [extracellular] -> H+ [cytoplasm] + Histidyl-Arginyl-Serine [cytoplasm]
   Genes: Slc15a2

4237. Transport of HisArgSer, Extracellular (reversible) (HISARGSERt_REV_EXP_2)
   H+ [cytoplasm] + Histidyl-Arginyl-Serine [cytoplasm] -> H+ [extracellular] + Histidyl-Arginyl-Serine [extracellular]
   Genes: Slc15a2

4238. Transport of HisAsp, Extracellular (HISASPt_EXP_1)
   H+ [extracellular] + Histidyl-Aspartate [extracellular] -> H+ [cytoplasm] + Histidyl-Aspartate [cytoplasm]
   Genes: Slc15a1

4239. Transport of HisAsp, Extracellular (reversible) (HISASPt_REV_EXP_1)
   H+ [cytoplasm] + Histidyl-Aspartate [cytoplasm] -> H+ [extracellular] + Histidyl-Aspartate [extracellular]
   Genes: Slc15a1

4240. Transport of HisAsp, Extracellular (HISASPt_EXP_2)
   H+ [extracellular] + Histidyl-Aspartate [extracellular] -> H+ [cytoplasm] + Histidyl-Aspartate [cytoplasm]
   Genes: Slc15a2

4241. Transport of HisAsp, Extracellular (reversible) (HISASPt_REV_EXP_2)
   H+ [cytoplasm] + Histidyl-Aspartate [cytoplasm] -> H+ [extracellular] + Histidyl-Aspartate [extracellular]
   Genes: Slc15a2

4242. Transport of HisCysCys, Extracellular (HISCYSCYSt_EXP_1)
   H+ [extracellular] + Histidyl-Cystyl-Cysteine [extracellular] -> H+ [cytoplasm] + Histidyl-Cystyl-Cysteine [cytoplasm]
   Genes: Slc15a1

4243. Transport of HisCysCys, Extracellular (reversible) (HISCYSCYSt_REV_EXP_1)
   H+ [cytoplasm] + Histidyl-Cystyl-Cysteine [cytoplasm] -> H+ [extracellular] + Histidyl-Cystyl-Cysteine [extracellular]
   Genes: Slc15a1

4244. Transport of HisCysCys, Extracellular (HISCYSCYSt_EXP_2)
   H+ [extracellular] + Histidyl-Cystyl-Cysteine [extracellular] -> H+ [cytoplasm] + Histidyl-Cystyl-Cysteine [cytoplasm]
   Genes: Slc15a2

4245. Transport of HisCysCys, Extracellular (reversible) (HISCYSCYSt_REV_EXP_2)
   H+ [cytoplasm] + Histidyl-Cystyl-Cysteine [cytoplasm] -> H+ [extracellular] + Histidyl-Cystyl-Cysteine [extracellular]
   Genes: Slc15a2

4246. Transport of HisGlnAla, Extracellular (HISGLNALAt_EXP_1)
   H+ [extracellular] + Histidyl-Glutaminyl-Alanine [extracellular] -> H+ [cytoplasm] + Histidyl-Glutaminyl-Alanine [cytoplasm]
   Genes: Slc15a1

4247. Transport of HisGlnAla, Extracellular (reversible) (HISGLNALAt_REV_EXP_1)
   H+ [cytoplasm] + Histidyl-Glutaminyl-Alanine [cytoplasm] -> H+ [extracellular] + Histidyl-Glutaminyl-Alanine [extracellular]
   Genes: Slc15a1

4248. Transport of HisGlnAla, Extracellular (HISGLNALAt_EXP_2)
   H+ [extracellular] + Histidyl-Glutaminyl-Alanine [extracellular] -> H+ [cytoplasm] + Histidyl-Glutaminyl-Alanine [cytoplasm]
   Genes: Slc15a2

4249. Transport of HisGlnAla, Extracellular (reversible) (HISGLNALAt_REV_EXP_2)
   H+ [cytoplasm] + Histidyl-Glutaminyl-Alanine [cytoplasm] -> H+ [extracellular] + Histidyl-Glutaminyl-Alanine [extracellular]
   Genes: Slc15a2

4250. Transport of HisGluGln, Extracellular (HISGLUGLNt_EXP_1)
   H+ [extracellular] + Histidyl-Glutamyl-Glutamine [extracellular] -> H+ [cytoplasm] + Histidyl-Glutamyl-Glutamine [cytoplasm]
   Genes: Slc15a1

4251. Transport of HisGluGln, Extracellular (reversible) (HISGLUGLNt_REV_EXP_1)
   H+ [cytoplasm] + Histidyl-Glutamyl-Glutamine [cytoplasm] -> H+ [extracellular] + Histidyl-Glutamyl-Glutamine [extracellular]
   Genes: Slc15a1

4252. Transport of HisGluGln, Extracellular (HISGLUGLNt_EXP_2)
   H+ [extracellular] + Histidyl-Glutamyl-Glutamine [extracellular] -> H+ [cytoplasm] + Histidyl-Glutamyl-Glutamine [cytoplasm]
   Genes: Slc15a2

4253. Transport of HisGluGln, Extracellular (reversible) (HISGLUGLNt_REV_EXP_2)
   H+ [cytoplasm] + Histidyl-Glutamyl-Glutamine [cytoplasm] -> H+ [extracellular] + Histidyl-Glutamyl-Glutamine [extracellular]
   Genes: Slc15a2

4254. Transport of HisGlu, Extracellular (HISGLUt_EXP_1)
   H+ [extracellular] + Histidyl-Glutamate [extracellular] -> H+ [cytoplasm] + Histidyl-Glutamate [cytoplasm]
   Genes: Slc15a1

4255. Transport of HisGlu, Extracellular (reversible) (HISGLUt_REV_EXP_1)
   H+ [cytoplasm] + Histidyl-Glutamate [cytoplasm] -> H+ [extracellular] + Histidyl-Glutamate [extracellular]
   Genes: Slc15a1

4256. Transport of HisGlu, Extracellular (HISGLUt_EXP_2)
   H+ [extracellular] + Histidyl-Glutamate [extracellular] -> H+ [cytoplasm] + Histidyl-Glutamate [cytoplasm]
   Genes: Slc15a2

4257. Transport of HisGlu, Extracellular (reversible) (HISGLUt_REV_EXP_2)
   H+ [cytoplasm] + Histidyl-Glutamate [cytoplasm] -> H+ [extracellular] + Histidyl-Glutamate [extracellular]
   Genes: Slc15a2

4258. Transport of HisGlyLys, Extracellular (HISGLYLYSt_EXP_1)
   H+ [extracellular] + Histidyl-Lysyl-Lysine [extracellular] -> H+ [cytoplasm] + Histidyl-Lysyl-Lysine [cytoplasm]
   Genes: Slc15a1

4259. Transport of HisGlyLys, Extracellular (reversible) (HISGLYLYSt_REV_EXP_1)
   H+ [cytoplasm] + Histidyl-Lysyl-Lysine [cytoplasm] -> H+ [extracellular] + Histidyl-Lysyl-Lysine [extracellular]
   Genes: Slc15a1

4260. Transport of HisGlyLys, Extracellular (HISGLYLYSt_EXP_2)
   H+ [extracellular] + Histidyl-Lysyl-Lysine [extracellular] -> H+ [cytoplasm] + Histidyl-Lysyl-Lysine [cytoplasm]
   Genes: Slc15a2

4261. Transport of HisGlyLys, Extracellular (reversible) (HISGLYLYSt_REV_EXP_2)
   H+ [cytoplasm] + Histidyl-Lysyl-Lysine [cytoplasm] -> H+ [extracellular] + Histidyl-Lysyl-Lysine [extracellular]
   Genes: Slc15a2

4262. Transport of HisHisLys, Extracellular (HISHISLYSt_EXP_1)
   H+ [extracellular] + Histidyl-Histidyl-Lysine [extracellular] -> H+ [cytoplasm] + Histidyl-Histidyl-Lysine [cytoplasm]
   Genes: Slc15a1

4263. Transport of HisHisLys, Extracellular (reversible) (HISHISLYSt_REV_EXP_1)
   H+ [cytoplasm] + Histidyl-Histidyl-Lysine [cytoplasm] -> H+ [extracellular] + Histidyl-Histidyl-Lysine [extracellular]
   Genes: Slc15a1

4264. Transport of HisHisLys, Extracellular (HISHISLYSt_EXP_2)
   H+ [extracellular] + Histidyl-Histidyl-Lysine [extracellular] -> H+ [cytoplasm] + Histidyl-Histidyl-Lysine [cytoplasm]
   Genes: Slc15a2

4265. Transport of HisHisLys, Extracellular (reversible) (HISHISLYSt_REV_EXP_2)
   H+ [cytoplasm] + Histidyl-Histidyl-Lysine [cytoplasm] -> H+ [extracellular] + Histidyl-Histidyl-Lysine [extracellular]
   Genes: Slc15a2

4266. Transport of HisLysAla, Extracellular (HISLYSALAt_EXP_1)
   H+ [extracellular] + Histidyl-Lysyl-Alanine [extracellular] -> H+ [cytoplasm] + Histidyl-Lysyl-Alanine [cytoplasm]
   Genes: Slc15a1

4267. Transport of HisLysAla, Extracellular (reversible) (HISLYSALAt_REV_EXP_1)
   H+ [cytoplasm] + Histidyl-Lysyl-Alanine [cytoplasm] -> H+ [extracellular] + Histidyl-Lysyl-Alanine [extracellular]
   Genes: Slc15a1

4268. Transport of HisLysAla, Extracellular (HISLYSALAt_EXP_2)
   H+ [extracellular] + Histidyl-Lysyl-Alanine [extracellular] -> H+ [cytoplasm] + Histidyl-Lysyl-Alanine [cytoplasm]
   Genes: Slc15a2

4269. Transport of HisLysAla, Extracellular (reversible) (HISLYSALAt_REV_EXP_2)
   H+ [cytoplasm] + Histidyl-Lysyl-Alanine [cytoplasm] -> H+ [extracellular] + Histidyl-Lysyl-Alanine [extracellular]
   Genes: Slc15a2

4270. Transport of HisLysGlu, Extracellular (HISLYSGLUt_EXP_1)
   H+ [extracellular] + Histidyl-Lysyl-Glutamate [extracellular] -> H+ [cytoplasm] + Histidyl-Lysyl-Glutamate [cytoplasm]
   Genes: Slc15a1

4271. Transport of HisLysGlu, Extracellular (reversible) (HISLYSGLUt_REV_EXP_1)
   H+ [cytoplasm] + Histidyl-Lysyl-Glutamate [cytoplasm] -> H+ [extracellular] + Histidyl-Lysyl-Glutamate [extracellular]
   Genes: Slc15a1

4272. Transport of HisLysGlu, Extracellular (HISLYSGLUt_EXP_2)
   H+ [extracellular] + Histidyl-Lysyl-Glutamate [extracellular] -> H+ [cytoplasm] + Histidyl-Lysyl-Glutamate [cytoplasm]
   Genes: Slc15a2

4273. Transport of HisLysGlu, Extracellular (reversible) (HISLYSGLUt_REV_EXP_2)
   H+ [cytoplasm] + Histidyl-Lysyl-Glutamate [cytoplasm] -> H+ [extracellular] + Histidyl-Lysyl-Glutamate [extracellular]
   Genes: Slc15a2

4274. Transport of HisLysIle, Extracellular (HISLYSILEt_EXP_1)
   H+ [extracellular] + Histidyl-Lysyl-Isoleucine [extracellular] -> H+ [cytoplasm] + Histidyl-Lysyl-Isoleucine [cytoplasm]
   Genes: Slc15a1

4275. Transport of HisLysIle, Extracellular (reversible) (HISLYSILEt_REV_EXP_1)
   H+ [cytoplasm] + Histidyl-Lysyl-Isoleucine [cytoplasm] -> H+ [extracellular] + Histidyl-Lysyl-Isoleucine [extracellular]
   Genes: Slc15a1

4276. Transport of HisLysIle, Extracellular (HISLYSILEt_EXP_2)
   H+ [extracellular] + Histidyl-Lysyl-Isoleucine [extracellular] -> H+ [cytoplasm] + Histidyl-Lysyl-Isoleucine [cytoplasm]
   Genes: Slc15a2

4277. Transport of HisLysIle, Extracellular (reversible) (HISLYSILEt_REV_EXP_2)
   H+ [cytoplasm] + Histidyl-Lysyl-Isoleucine [cytoplasm] -> H+ [extracellular] + Histidyl-Lysyl-Isoleucine [extracellular]
   Genes: Slc15a2

4278. Transport of HisLysThr, Extracellular (HISLYSTHRt_EXP_1)
   H+ [extracellular] + Histidyl-Lysyl-Threonine [extracellular] -> H+ [cytoplasm] + Histidyl-Lysyl-Threonine [cytoplasm]
   Genes: Slc15a1

4279. Transport of HisLysThr, Extracellular (reversible) (HISLYSTHRt_REV_EXP_1)
   H+ [cytoplasm] + Histidyl-Lysyl-Threonine [cytoplasm] -> H+ [extracellular] + Histidyl-Lysyl-Threonine [extracellular]
   Genes: Slc15a1

4280. Transport of HisLysThr, Extracellular (HISLYSTHRt_EXP_2)
   H+ [extracellular] + Histidyl-Lysyl-Threonine [extracellular] -> H+ [cytoplasm] + Histidyl-Lysyl-Threonine [cytoplasm]
   Genes: Slc15a2

4281. Transport of HisLysThr, Extracellular (reversible) (HISLYSTHRt_REV_EXP_2)
   H+ [cytoplasm] + Histidyl-Lysyl-Threonine [cytoplasm] -> H+ [extracellular] + Histidyl-Lysyl-Threonine [extracellular]
   Genes: Slc15a2

4282. Transport of HisLysVal, Extracellular (HISLYSVALt_EXP_1)
   H+ [extracellular] + Histidyl-Lysyl-Valine [extracellular] -> H+ [cytoplasm] + Histidyl-Lysyl-Valine [cytoplasm]
   Genes: Slc15a1

4283. Transport of HisLysVal, Extracellular (reversible) (HISLYSVALt_REV_EXP_1)
   H+ [cytoplasm] + Histidyl-Lysyl-Valine [cytoplasm] -> H+ [extracellular] + Histidyl-Lysyl-Valine [extracellular]
   Genes: Slc15a1

4284. Transport of HisLysVal, Extracellular (HISLYSVALt_EXP_2)
   H+ [extracellular] + Histidyl-Lysyl-Valine [extracellular] -> H+ [cytoplasm] + Histidyl-Lysyl-Valine [cytoplasm]
   Genes: Slc15a2

4285. Transport of HisLysVal, Extracellular (reversible) (HISLYSVALt_REV_EXP_2)
   H+ [cytoplasm] + Histidyl-Lysyl-Valine [cytoplasm] -> H+ [extracellular] + Histidyl-Lysyl-Valine [extracellular]
   Genes: Slc15a2

4286. Transport of HisMetGln, Extracellular (HISMETGLNt_EXP_1)
   H+ [extracellular] + Histidyl-Methionyl-Glutamine [extracellular] -> H+ [cytoplasm] + Histidyl-Methionyl-Glutamine [cytoplasm]
   Genes: Slc15a1

4287. Transport of HisMetGln, Extracellular (reversible) (HISMETGLNt_REV_EXP_1)
   H+ [cytoplasm] + Histidyl-Methionyl-Glutamine [cytoplasm] -> H+ [extracellular] + Histidyl-Methionyl-Glutamine [extracellular]
   Genes: Slc15a1

4288. Transport of HisMetGln, Extracellular (HISMETGLNt_EXP_2)
   H+ [extracellular] + Histidyl-Methionyl-Glutamine [extracellular] -> H+ [cytoplasm] + Histidyl-Methionyl-Glutamine [cytoplasm]
   Genes: Slc15a2

4289. Transport of HisMetGln, Extracellular (reversible) (HISMETGLNt_REV_EXP_2)
   H+ [cytoplasm] + Histidyl-Methionyl-Glutamine [cytoplasm] -> H+ [extracellular] + Histidyl-Methionyl-Glutamine [extracellular]
   Genes: Slc15a2

4290. Transport of HisMet, Extracellular (HISMETt_EXP_1)
   H+ [extracellular] + Histidyl-Methionine [extracellular] -> H+ [cytoplasm] + Histidyl-Methionine [cytoplasm]
   Genes: Slc15a1

4291. Transport of HisMet, Extracellular (reversible) (HISMETt_REV_EXP_1)
   H+ [cytoplasm] + Histidyl-Methionine [cytoplasm] -> H+ [extracellular] + Histidyl-Methionine [extracellular]
   Genes: Slc15a1

4292. Transport of HisMet, Extracellular (HISMETt_EXP_2)
   H+ [extracellular] + Histidyl-Methionine [extracellular] -> H+ [cytoplasm] + Histidyl-Methionine [cytoplasm]
   Genes: Slc15a2

4293. Transport of HisMet, Extracellular (reversible) (HISMETt_REV_EXP_2)
   H+ [cytoplasm] + Histidyl-Methionine [cytoplasm] -> H+ [extracellular] + Histidyl-Methionine [extracellular]
   Genes: Slc15a2

4294. Transport of HisPheArg, Extracellular (HISPHEARGt_EXP_1)
   H+ [extracellular] + Histidyl-Phenylalanyl-Arginine [extracellular] -> H+ [cytoplasm] + Histidyl-Phenylalanyl-Arginine [cytoplasm]
   Genes: Slc15a1

4295. Transport of HisPheArg, Extracellular (reversible) (HISPHEARGt_REV_EXP_1)
   H+ [cytoplasm] + Histidyl-Phenylalanyl-Arginine [cytoplasm] -> H+ [extracellular] + Histidyl-Phenylalanyl-Arginine [extracellular]
   Genes: Slc15a1

4296. Transport of HisPheArg, Extracellular (HISPHEARGt_EXP_2)
   H+ [extracellular] + Histidyl-Phenylalanyl-Arginine [extracellular] -> H+ [cytoplasm] + Histidyl-Phenylalanyl-Arginine [cytoplasm]
   Genes: Slc15a2

4297. Transport of HisPheArg, Extracellular (reversible) (HISPHEARGt_REV_EXP_2)
   H+ [cytoplasm] + Histidyl-Phenylalanyl-Arginine [cytoplasm] -> H+ [extracellular] + Histidyl-Phenylalanyl-Arginine [extracellular]
   Genes: Slc15a2

4298. Transport of HisProLys, Extracellular (HISPROLYSt_EXP_1)
   H+ [extracellular] + Histidyl-Prolyl-Lysine [extracellular] -> H+ [cytoplasm] + Histidyl-Prolyl-Lysine [cytoplasm]
   Genes: Slc15a1

4299. Transport of HisProLys, Extracellular (reversible) (HISPROLYSt_REV_EXP_1)
   H+ [cytoplasm] + Histidyl-Prolyl-Lysine [cytoplasm] -> H+ [extracellular] + Histidyl-Prolyl-Lysine [extracellular]
   Genes: Slc15a1

4300. Transport of HisProLys, Extracellular (HISPROLYSt_EXP_2)
   H+ [extracellular] + Histidyl-Prolyl-Lysine [extracellular] -> H+ [cytoplasm] + Histidyl-Prolyl-Lysine [cytoplasm]
   Genes: Slc15a2

4301. Transport of HisProLys, Extracellular (reversible) (HISPROLYSt_REV_EXP_2)
   H+ [cytoplasm] + Histidyl-Prolyl-Lysine [cytoplasm] -> H+ [extracellular] + Histidyl-Prolyl-Lysine [extracellular]
   Genes: Slc15a2

4302. Transport of HisTrpHis, Extracellular (HISTRPHISt_EXP_1)
   H+ [extracellular] + Histidyl-Tryptophanyl-Histidine [extracellular] -> H+ [cytoplasm] + Histidyl-Tryptophanyl-Histidine [cytoplasm]
   Genes: Slc15a1

4303. Transport of HisTrpHis, Extracellular (reversible) (HISTRPHISt_REV_EXP_1)
   H+ [cytoplasm] + Histidyl-Tryptophanyl-Histidine [cytoplasm] -> H+ [extracellular] + Histidyl-Tryptophanyl-Histidine [extracellular]
   Genes: Slc15a1

4304. Transport of HisTrpHis, Extracellular (HISTRPHISt_EXP_2)
   H+ [extracellular] + Histidyl-Tryptophanyl-Histidine [extracellular] -> H+ [cytoplasm] + Histidyl-Tryptophanyl-Histidine [cytoplasm]
   Genes: Slc15a2

4305. Transport of HisTrpHis, Extracellular (reversible) (HISTRPHISt_REV_EXP_2)
   H+ [cytoplasm] + Histidyl-Tryptophanyl-Histidine [cytoplasm] -> H+ [extracellular] + Histidyl-Tryptophanyl-Histidine [extracellular]
   Genes: Slc15a2

4306. Transport of Homocitrulline (HMCRNt)
   Homocitrulline [cytoplasm] -> Homocitrulline [extracellular]

4307. Transport of Homocitrulline (reversible) (HMCRNt_REV)
   Homocitrulline [extracellular] -> Homocitrulline [cytoplasm]

4308. HMR 0019 (HMR_0019)
   0.0001 Pooled cholesterol ester [extracellular] -> 0.0001 Pooled cholesterol ester [lysosome]
   Genes: Scarb1

4309. HMR 0164 (HMR_0164_EXP_1)
   Valeric Acid [extracellular] -> Valeric Acid [cytoplasm]
   Genes: Slc27a6

4310. HMR 0164 (reversible) (HMR_0164_REV_EXP_1)
   Valeric Acid [cytoplasm] -> Valeric Acid [extracellular]
   Genes: Slc27a6

4311. HMR 0164 (HMR_0164_EXP_10)
   Valeric Acid [extracellular] -> Valeric Acid [cytoplasm]
   Genes: Slc27a4

4312. HMR 0164 (reversible) (HMR_0164_REV_EXP_10)
   Valeric Acid [cytoplasm] -> Valeric Acid [extracellular]
   Genes: Slc27a4

4313. HMR 0164 (HMR_0164_EXP_11)
   Valeric Acid [extracellular] -> Valeric Acid [cytoplasm]
   Genes: Fabp6

4314. HMR 0164 (reversible) (HMR_0164_REV_EXP_11)
   Valeric Acid [cytoplasm] -> Valeric Acid [extracellular]
   Genes: Fabp6

4315. HMR 0164 (HMR_0164_EXP_12)
   Valeric Acid [extracellular] -> Valeric Acid [cytoplasm]
   Genes: Fabp4

4316. HMR 0164 (reversible) (HMR_0164_REV_EXP_12)
   Valeric Acid [cytoplasm] -> Valeric Acid [extracellular]
   Genes: Fabp4

4317. HMR 0164 (HMR_0164_EXP_13)
   Valeric Acid [extracellular] -> Valeric Acid [cytoplasm]
   Genes: Fabp12

4318. HMR 0164 (reversible) (HMR_0164_REV_EXP_13)
   Valeric Acid [cytoplasm] -> Valeric Acid [extracellular]
   Genes: Fabp12

4319. HMR 0164 (HMR_0164_EXP_14)
   Valeric Acid [extracellular] -> Valeric Acid [cytoplasm]
   Genes: Fabp9

4320. HMR 0164 (reversible) (HMR_0164_REV_EXP_14)
   Valeric Acid [cytoplasm] -> Valeric Acid [extracellular]
   Genes: Fabp9

4321. HMR 0164 (HMR_0164_EXP_2)
   Valeric Acid [extracellular] -> Valeric Acid [cytoplasm]
   Genes: Fabp3

4322. HMR 0164 (reversible) (HMR_0164_REV_EXP_2)
   Valeric Acid [cytoplasm] -> Valeric Acid [extracellular]
   Genes: Fabp3

4323. HMR 0164 (HMR_0164_EXP_3)
   Valeric Acid [extracellular] -> Valeric Acid [cytoplasm]
   Genes: Slc27a1

4324. HMR 0164 (reversible) (HMR_0164_REV_EXP_3)
   Valeric Acid [cytoplasm] -> Valeric Acid [extracellular]
   Genes: Slc27a1

4325. HMR 0164 (HMR_0164_EXP_4)
   Valeric Acid [extracellular] -> Valeric Acid [cytoplasm]
   Genes: Cd36

4326. HMR 0164 (reversible) (HMR_0164_REV_EXP_4)
   Valeric Acid [cytoplasm] -> Valeric Acid [extracellular]
   Genes: Cd36

4327. HMR 0164 (HMR_0164_EXP_5)
   Valeric Acid [extracellular] -> Valeric Acid [cytoplasm]
   Genes: Slc27a3

4328. HMR 0164 (reversible) (HMR_0164_REV_EXP_5)
   Valeric Acid [cytoplasm] -> Valeric Acid [extracellular]
   Genes: Slc27a3

4329. HMR 0164 (HMR_0164_EXP_6)
   Valeric Acid [extracellular] -> Valeric Acid [cytoplasm]
   Genes: Fabp2

4330. HMR 0164 (reversible) (HMR_0164_REV_EXP_6)
   Valeric Acid [cytoplasm] -> Valeric Acid [extracellular]
   Genes: Fabp2

4331. HMR 0164 (HMR_0164_EXP_7)
   Valeric Acid [extracellular] -> Valeric Acid [cytoplasm]
   Genes: Fabp1

4332. HMR 0164 (reversible) (HMR_0164_REV_EXP_7)
   Valeric Acid [cytoplasm] -> Valeric Acid [extracellular]
   Genes: Fabp1

4333. HMR 0164 (HMR_0164_EXP_8)
   Valeric Acid [extracellular] -> Valeric Acid [cytoplasm]
   Genes: Fabp7

4334. HMR 0164 (reversible) (HMR_0164_REV_EXP_8)
   Valeric Acid [cytoplasm] -> Valeric Acid [extracellular]
   Genes: Fabp7

4335. HMR 0164 (HMR_0164_EXP_9)
   Valeric Acid [extracellular] -> Valeric Acid [cytoplasm]
   Genes: Fabp5

4336. HMR 0164 (reversible) (HMR_0164_REV_EXP_9)
   Valeric Acid [cytoplasm] -> Valeric Acid [extracellular]
   Genes: Fabp5

4337. HMR 0167 (HMR_0167_EXP_1)
   Caproic Acid [extracellular] -> Caproic Acid [cytoplasm]
   Genes: Slc27a6

4338. HMR 0167 (reversible) (HMR_0167_REV_EXP_1)
   Caproic Acid [cytoplasm] -> Caproic Acid [extracellular]
   Genes: Slc27a6

4339. HMR 0167 (HMR_0167_EXP_10)
   Caproic Acid [extracellular] -> Caproic Acid [cytoplasm]
   Genes: Slc27a4

4340. HMR 0167 (reversible) (HMR_0167_REV_EXP_10)
   Caproic Acid [cytoplasm] -> Caproic Acid [extracellular]
   Genes: Slc27a4

4341. HMR 0167 (HMR_0167_EXP_11)
   Caproic Acid [extracellular] -> Caproic Acid [cytoplasm]
   Genes: Fabp6

4342. HMR 0167 (reversible) (HMR_0167_REV_EXP_11)
   Caproic Acid [cytoplasm] -> Caproic Acid [extracellular]
   Genes: Fabp6

4343. HMR 0167 (HMR_0167_EXP_12)
   Caproic Acid [extracellular] -> Caproic Acid [cytoplasm]
   Genes: Fabp4

4344. HMR 0167 (reversible) (HMR_0167_REV_EXP_12)
   Caproic Acid [cytoplasm] -> Caproic Acid [extracellular]
   Genes: Fabp4

4345. HMR 0167 (HMR_0167_EXP_13)
   Caproic Acid [extracellular] -> Caproic Acid [cytoplasm]
   Genes: Fabp12

4346. HMR 0167 (reversible) (HMR_0167_REV_EXP_13)
   Caproic Acid [cytoplasm] -> Caproic Acid [extracellular]
   Genes: Fabp12

4347. HMR 0167 (HMR_0167_EXP_14)
   Caproic Acid [extracellular] -> Caproic Acid [cytoplasm]
   Genes: Fabp9

4348. HMR 0167 (reversible) (HMR_0167_REV_EXP_14)
   Caproic Acid [cytoplasm] -> Caproic Acid [extracellular]
   Genes: Fabp9

4349. HMR 0167 (HMR_0167_EXP_2)
   Caproic Acid [extracellular] -> Caproic Acid [cytoplasm]
   Genes: Fabp3

4350. HMR 0167 (reversible) (HMR_0167_REV_EXP_2)
   Caproic Acid [cytoplasm] -> Caproic Acid [extracellular]
   Genes: Fabp3

4351. HMR 0167 (HMR_0167_EXP_3)
   Caproic Acid [extracellular] -> Caproic Acid [cytoplasm]
   Genes: Slc27a1

4352. HMR 0167 (reversible) (HMR_0167_REV_EXP_3)
   Caproic Acid [cytoplasm] -> Caproic Acid [extracellular]
   Genes: Slc27a1

4353. HMR 0167 (HMR_0167_EXP_4)
   Caproic Acid [extracellular] -> Caproic Acid [cytoplasm]
   Genes: Cd36

4354. HMR 0167 (reversible) (HMR_0167_REV_EXP_4)
   Caproic Acid [cytoplasm] -> Caproic Acid [extracellular]
   Genes: Cd36

4355. HMR 0167 (HMR_0167_EXP_5)
   Caproic Acid [extracellular] -> Caproic Acid [cytoplasm]
   Genes: Slc27a3

4356. HMR 0167 (reversible) (HMR_0167_REV_EXP_5)
   Caproic Acid [cytoplasm] -> Caproic Acid [extracellular]
   Genes: Slc27a3

4357. HMR 0167 (HMR_0167_EXP_6)
   Caproic Acid [extracellular] -> Caproic Acid [cytoplasm]
   Genes: Fabp2

4358. HMR 0167 (reversible) (HMR_0167_REV_EXP_6)
   Caproic Acid [cytoplasm] -> Caproic Acid [extracellular]
   Genes: Fabp2

4359. HMR 0167 (HMR_0167_EXP_7)
   Caproic Acid [extracellular] -> Caproic Acid [cytoplasm]
   Genes: Fabp1

4360. HMR 0167 (reversible) (HMR_0167_REV_EXP_7)
   Caproic Acid [cytoplasm] -> Caproic Acid [extracellular]
   Genes: Fabp1

4361. HMR 0167 (HMR_0167_EXP_8)
   Caproic Acid [extracellular] -> Caproic Acid [cytoplasm]
   Genes: Fabp7

4362. HMR 0167 (reversible) (HMR_0167_REV_EXP_8)
   Caproic Acid [cytoplasm] -> Caproic Acid [extracellular]
   Genes: Fabp7

4363. HMR 0167 (HMR_0167_EXP_9)
   Caproic Acid [extracellular] -> Caproic Acid [cytoplasm]
   Genes: Fabp5

4364. HMR 0167 (reversible) (HMR_0167_REV_EXP_9)
   Caproic Acid [cytoplasm] -> Caproic Acid [extracellular]
   Genes: Fabp5

4365. HMR 0170 (HMR_0170_EXP_1)
   Heptylic Acid [extracellular] -> Heptylic Acid [cytoplasm]
   Genes: Slc27a6

4366. HMR 0170 (reversible) (HMR_0170_REV_EXP_1)
   Heptylic Acid [cytoplasm] -> Heptylic Acid [extracellular]
   Genes: Slc27a6

4367. HMR 0170 (HMR_0170_EXP_10)
   Heptylic Acid [extracellular] -> Heptylic Acid [cytoplasm]
   Genes: Slc27a4

4368. HMR 0170 (reversible) (HMR_0170_REV_EXP_10)
   Heptylic Acid [cytoplasm] -> Heptylic Acid [extracellular]
   Genes: Slc27a4

4369. HMR 0170 (HMR_0170_EXP_11)
   Heptylic Acid [extracellular] -> Heptylic Acid [cytoplasm]
   Genes: Fabp6

4370. HMR 0170 (reversible) (HMR_0170_REV_EXP_11)
   Heptylic Acid [cytoplasm] -> Heptylic Acid [extracellular]
   Genes: Fabp6

4371. HMR 0170 (HMR_0170_EXP_12)
   Heptylic Acid [extracellular] -> Heptylic Acid [cytoplasm]
   Genes: Fabp4

4372. HMR 0170 (reversible) (HMR_0170_REV_EXP_12)
   Heptylic Acid [cytoplasm] -> Heptylic Acid [extracellular]
   Genes: Fabp4

4373. HMR 0170 (HMR_0170_EXP_13)
   Heptylic Acid [extracellular] -> Heptylic Acid [cytoplasm]
   Genes: Fabp12

4374. HMR 0170 (reversible) (HMR_0170_REV_EXP_13)
   Heptylic Acid [cytoplasm] -> Heptylic Acid [extracellular]
   Genes: Fabp12

4375. HMR 0170 (HMR_0170_EXP_14)
   Heptylic Acid [extracellular] -> Heptylic Acid [cytoplasm]
   Genes: Fabp9

4376. HMR 0170 (reversible) (HMR_0170_REV_EXP_14)
   Heptylic Acid [cytoplasm] -> Heptylic Acid [extracellular]
   Genes: Fabp9

4377. HMR 0170 (HMR_0170_EXP_2)
   Heptylic Acid [extracellular] -> Heptylic Acid [cytoplasm]
   Genes: Fabp3

4378. HMR 0170 (reversible) (HMR_0170_REV_EXP_2)
   Heptylic Acid [cytoplasm] -> Heptylic Acid [extracellular]
   Genes: Fabp3

4379. HMR 0170 (HMR_0170_EXP_3)
   Heptylic Acid [extracellular] -> Heptylic Acid [cytoplasm]
   Genes: Slc27a1

4380. HMR 0170 (reversible) (HMR_0170_REV_EXP_3)
   Heptylic Acid [cytoplasm] -> Heptylic Acid [extracellular]
   Genes: Slc27a1

4381. HMR 0170 (HMR_0170_EXP_4)
   Heptylic Acid [extracellular] -> Heptylic Acid [cytoplasm]
   Genes: Cd36

4382. HMR 0170 (reversible) (HMR_0170_REV_EXP_4)
   Heptylic Acid [cytoplasm] -> Heptylic Acid [extracellular]
   Genes: Cd36

4383. HMR 0170 (HMR_0170_EXP_5)
   Heptylic Acid [extracellular] -> Heptylic Acid [cytoplasm]
   Genes: Slc27a3

4384. HMR 0170 (reversible) (HMR_0170_REV_EXP_5)
   Heptylic Acid [cytoplasm] -> Heptylic Acid [extracellular]
   Genes: Slc27a3

4385. HMR 0170 (HMR_0170_EXP_6)
   Heptylic Acid [extracellular] -> Heptylic Acid [cytoplasm]
   Genes: Fabp2

4386. HMR 0170 (reversible) (HMR_0170_REV_EXP_6)
   Heptylic Acid [cytoplasm] -> Heptylic Acid [extracellular]
   Genes: Fabp2

4387. HMR 0170 (HMR_0170_EXP_7)
   Heptylic Acid [extracellular] -> Heptylic Acid [cytoplasm]
   Genes: Fabp1

4388. HMR 0170 (reversible) (HMR_0170_REV_EXP_7)
   Heptylic Acid [cytoplasm] -> Heptylic Acid [extracellular]
   Genes: Fabp1

4389. HMR 0170 (HMR_0170_EXP_8)
   Heptylic Acid [extracellular] -> Heptylic Acid [cytoplasm]
   Genes: Fabp7

4390. HMR 0170 (reversible) (HMR_0170_REV_EXP_8)
   Heptylic Acid [cytoplasm] -> Heptylic Acid [extracellular]
   Genes: Fabp7

4391. HMR 0170 (HMR_0170_EXP_9)
   Heptylic Acid [extracellular] -> Heptylic Acid [cytoplasm]
   Genes: Fabp5

4392. HMR 0170 (reversible) (HMR_0170_REV_EXP_9)
   Heptylic Acid [cytoplasm] -> Heptylic Acid [extracellular]
   Genes: Fabp5

4393. HMR 0176 (HMR_0176_EXP_1)
   Nonanoic Acid [extracellular] -> Nonanoic Acid [cytoplasm]
   Genes: Slc27a6

4394. HMR 0176 (reversible) (HMR_0176_REV_EXP_1)
   Nonanoic Acid [cytoplasm] -> Nonanoic Acid [extracellular]
   Genes: Slc27a6

4395. HMR 0176 (HMR_0176_EXP_10)
   Nonanoic Acid [extracellular] -> Nonanoic Acid [cytoplasm]
   Genes: Slc27a4

4396. HMR 0176 (reversible) (HMR_0176_REV_EXP_10)
   Nonanoic Acid [cytoplasm] -> Nonanoic Acid [extracellular]
   Genes: Slc27a4

4397. HMR 0176 (HMR_0176_EXP_11)
   Nonanoic Acid [extracellular] -> Nonanoic Acid [cytoplasm]
   Genes: Fabp6

4398. HMR 0176 (reversible) (HMR_0176_REV_EXP_11)
   Nonanoic Acid [cytoplasm] -> Nonanoic Acid [extracellular]
   Genes: Fabp6

4399. HMR 0176 (HMR_0176_EXP_12)
   Nonanoic Acid [extracellular] -> Nonanoic Acid [cytoplasm]
   Genes: Fabp4

4400. HMR 0176 (reversible) (HMR_0176_REV_EXP_12)
   Nonanoic Acid [cytoplasm] -> Nonanoic Acid [extracellular]
   Genes: Fabp4

4401. HMR 0176 (HMR_0176_EXP_13)
   Nonanoic Acid [extracellular] -> Nonanoic Acid [cytoplasm]
   Genes: Fabp12

4402. HMR 0176 (reversible) (HMR_0176_REV_EXP_13)
   Nonanoic Acid [cytoplasm] -> Nonanoic Acid [extracellular]
   Genes: Fabp12

4403. HMR 0176 (HMR_0176_EXP_14)
   Nonanoic Acid [extracellular] -> Nonanoic Acid [cytoplasm]
   Genes: Fabp9

4404. HMR 0176 (reversible) (HMR_0176_REV_EXP_14)
   Nonanoic Acid [cytoplasm] -> Nonanoic Acid [extracellular]
   Genes: Fabp9

4405. HMR 0176 (HMR_0176_EXP_2)
   Nonanoic Acid [extracellular] -> Nonanoic Acid [cytoplasm]
   Genes: Fabp3

4406. HMR 0176 (reversible) (HMR_0176_REV_EXP_2)
   Nonanoic Acid [cytoplasm] -> Nonanoic Acid [extracellular]
   Genes: Fabp3

4407. HMR 0176 (HMR_0176_EXP_3)
   Nonanoic Acid [extracellular] -> Nonanoic Acid [cytoplasm]
   Genes: Slc27a1

4408. HMR 0176 (reversible) (HMR_0176_REV_EXP_3)
   Nonanoic Acid [cytoplasm] -> Nonanoic Acid [extracellular]
   Genes: Slc27a1

4409. HMR 0176 (HMR_0176_EXP_4)
   Nonanoic Acid [extracellular] -> Nonanoic Acid [cytoplasm]
   Genes: Cd36

4410. HMR 0176 (reversible) (HMR_0176_REV_EXP_4)
   Nonanoic Acid [cytoplasm] -> Nonanoic Acid [extracellular]
   Genes: Cd36

4411. HMR 0176 (HMR_0176_EXP_5)
   Nonanoic Acid [extracellular] -> Nonanoic Acid [cytoplasm]
   Genes: Slc27a3

4412. HMR 0176 (reversible) (HMR_0176_REV_EXP_5)
   Nonanoic Acid [cytoplasm] -> Nonanoic Acid [extracellular]
   Genes: Slc27a3

4413. HMR 0176 (HMR_0176_EXP_6)
   Nonanoic Acid [extracellular] -> Nonanoic Acid [cytoplasm]
   Genes: Fabp2

4414. HMR 0176 (reversible) (HMR_0176_REV_EXP_6)
   Nonanoic Acid [cytoplasm] -> Nonanoic Acid [extracellular]
   Genes: Fabp2

4415. HMR 0176 (HMR_0176_EXP_7)
   Nonanoic Acid [extracellular] -> Nonanoic Acid [cytoplasm]
   Genes: Fabp1

4416. HMR 0176 (reversible) (HMR_0176_REV_EXP_7)
   Nonanoic Acid [cytoplasm] -> Nonanoic Acid [extracellular]
   Genes: Fabp1

4417. HMR 0176 (HMR_0176_EXP_8)
   Nonanoic Acid [extracellular] -> Nonanoic Acid [cytoplasm]
   Genes: Fabp7

4418. HMR 0176 (reversible) (HMR_0176_REV_EXP_8)
   Nonanoic Acid [cytoplasm] -> Nonanoic Acid [extracellular]
   Genes: Fabp7

4419. HMR 0176 (HMR_0176_EXP_9)
   Nonanoic Acid [extracellular] -> Nonanoic Acid [cytoplasm]
   Genes: Fabp5

4420. HMR 0176 (reversible) (HMR_0176_REV_EXP_9)
   Nonanoic Acid [cytoplasm] -> Nonanoic Acid [extracellular]
   Genes: Fabp5

4421. HMR 0183 (HMR_0183_EXP_1)
   Undecylic Acid [extracellular] -> Undecylic Acid [cytoplasm]
   Genes: Slc27a6

4422. HMR 0183 (reversible) (HMR_0183_REV_EXP_1)
   Undecylic Acid [cytoplasm] -> Undecylic Acid [extracellular]
   Genes: Slc27a6

4423. HMR 0183 (HMR_0183_EXP_10)
   Undecylic Acid [extracellular] -> Undecylic Acid [cytoplasm]
   Genes: Slc27a4

4424. HMR 0183 (reversible) (HMR_0183_REV_EXP_10)
   Undecylic Acid [cytoplasm] -> Undecylic Acid [extracellular]
   Genes: Slc27a4

4425. HMR 0183 (HMR_0183_EXP_11)
   Undecylic Acid [extracellular] -> Undecylic Acid [cytoplasm]
   Genes: Fabp6

4426. HMR 0183 (reversible) (HMR_0183_REV_EXP_11)
   Undecylic Acid [cytoplasm] -> Undecylic Acid [extracellular]
   Genes: Fabp6

4427. HMR 0183 (HMR_0183_EXP_12)
   Undecylic Acid [extracellular] -> Undecylic Acid [cytoplasm]
   Genes: Fabp4

4428. HMR 0183 (reversible) (HMR_0183_REV_EXP_12)
   Undecylic Acid [cytoplasm] -> Undecylic Acid [extracellular]
   Genes: Fabp4

4429. HMR 0183 (HMR_0183_EXP_13)
   Undecylic Acid [extracellular] -> Undecylic Acid [cytoplasm]
   Genes: Fabp12

4430. HMR 0183 (reversible) (HMR_0183_REV_EXP_13)
   Undecylic Acid [cytoplasm] -> Undecylic Acid [extracellular]
   Genes: Fabp12

4431. HMR 0183 (HMR_0183_EXP_14)
   Undecylic Acid [extracellular] -> Undecylic Acid [cytoplasm]
   Genes: Fabp9

4432. HMR 0183 (reversible) (HMR_0183_REV_EXP_14)
   Undecylic Acid [cytoplasm] -> Undecylic Acid [extracellular]
   Genes: Fabp9

4433. HMR 0183 (HMR_0183_EXP_2)
   Undecylic Acid [extracellular] -> Undecylic Acid [cytoplasm]
   Genes: Fabp3

4434. HMR 0183 (reversible) (HMR_0183_REV_EXP_2)
   Undecylic Acid [cytoplasm] -> Undecylic Acid [extracellular]
   Genes: Fabp3

4435. HMR 0183 (HMR_0183_EXP_3)
   Undecylic Acid [extracellular] -> Undecylic Acid [cytoplasm]
   Genes: Slc27a1

4436. HMR 0183 (reversible) (HMR_0183_REV_EXP_3)
   Undecylic Acid [cytoplasm] -> Undecylic Acid [extracellular]
   Genes: Slc27a1

4437. HMR 0183 (HMR_0183_EXP_4)
   Undecylic Acid [extracellular] -> Undecylic Acid [cytoplasm]
   Genes: Cd36

4438. HMR 0183 (reversible) (HMR_0183_REV_EXP_4)
   Undecylic Acid [cytoplasm] -> Undecylic Acid [extracellular]
   Genes: Cd36

4439. HMR 0183 (HMR_0183_EXP_5)
   Undecylic Acid [extracellular] -> Undecylic Acid [cytoplasm]
   Genes: Slc27a3